One subsystem of gapfilled_cpd00345_c0 (C-CoMP-STC/GEM-mit1002), a genome-scale metabolic model of an organism or community that the file does not name: 22 reactions and 14 genes.
The model file names no subsystems; reactions are grouped by the subsystem or pathway that their identifiers have in BiGG, VMH, KEGG or MetaCyc, so a group may be only a fragment of its pathway.

- ATP + D-Ribose => ADP + H+ + ribose-5-phosphate in the cytosol. ATP:D-ribose 5-phosphotransferase (EC 2.7.1.15), encoded by 2885.
- ribose-5-phosphate <=> D-Ribulose5-phosphate in the cytosol. D-ribose-5-phosphate aldose-ketose-isomerase (EC 5.3.1.6), encoded by 2889.
- D-Ribulose5-phosphate <=> D-Xylulose5-phosphate in the cytosol. D-Ribulose-5-phosphate 3-epimerase (EC 5.1.3.1), encoded by 425.
- Glyceraldehyde3-phosphate + Sedoheptulose7-phosphate <=> ribose-5-phosphate + D-Xylulose5-phosphate in the cytosol. Sedoheptulose-7-phosphate:D-glyceraldehyde-3-phosphate glycolaldehyde transferase (EC 2.2.1.1), encoded by 839.
- ATP + ribose-5-phosphate <=> AMP + H+ + PRPP in the cytosol. ATP:D-ribose-5-phosphate diphosphotransferase (EC 2.7.6.1), encoded by 1447 or 1448.
- Ribose 1-phosphate <=> ribose-5-phosphate in the cytosol. D-Ribose 1,5-phosphomutase (EC 5.4.2.2, 5.4.2.7), no gene assigned.
- alpha-D-Ribose 5-phosphate <=> D-Ribulose5-phosphate in the cytosol. D-ribose-5-phosphate aldose-ketose-isomerase (EC 5.3.1.6), no gene assigned.
- Formaldehyde + D-Ribulose5-phosphate <=> D-arabino-6-Phospho-hex-3-ulose in the cytosol. D-arabino-hex-3-ulose-6-phosphate formaldehyde-lyase (D-ribulose-5-phosphate-forming) (EC 4.1.2.43), no gene assigned.
- D-arabino-6-Phospho-hex-3-ulose <=> 6-O-phosphonato-beta-D-fructofuranose in the cytosol. D-arabino-hex-3-ulose-6-phosphate isomerase (EC 5.3.1.27), no gene assigned.
- Glyceraldehyde3-phosphate + Sedoheptulose7-phosphate <=> D-Erythrose4-phosphate + 6-O-phosphonato-beta-D-fructofuranose in the cytosol. TRANSALDOL-RXN (EC 2.2.1.2), no gene assigned.
- Glyceraldehyde3-phosphate + Sedoheptulose7-phosphate <=> D-fructose-6-phosphate + D-Erythrose4-phosphate in the cytosol. sedoheptulose-7-phosphate:D-glyceraldehyde-3-phosphate glyceronetransferase (EC 2.2.1.2), encoded by 2976.
- ADP + H+ + deoxyribose-5-phosphate <=> ATP + Thyminose in the cytosol. Deoxyribokinase (EC 2.7.1.15), encoded by 2885.
- NADP + beta-D-Glucose 6-phosphate <=> NADPH + H+ + 6-phospho-D-glucono-1-5-lactone in the cytosol. beta-D-Glucose-6-phosphate:NADP+ 1-oxoreductase (EC 1.1.1.49), no gene assigned.
- H2O + 6-phospho-D-glucono-1-5-lactone => H+ + 6-Phospho-D-gluconate in the cytosol. 6-Phospho-D-glucono-1,5-lactone lactonohydrolase (EC 3.1.1.31), encoded by 2323.
- 6-Phospho-D-gluconate => H2O + 2-Keto-3-deoxy-6-phosphogluconate in the cytosol. 6-Phospho-D-gluconate hydro-lyase(2-dehydro-3-deoxy-6-phospho-D-gluconate-forming) (EC 4.2.1.12), encoded by 2322.
- 2-Keto-3-deoxy-6-phosphogluconate <=> Pyruvate + Glyceraldehyde3-phosphate in the cytosol. 2-dehydro-3-deoxy-D-gluconate-6-phosphate D-glyceraldehyde-3-phosphate-lyase (EC 4.1.2.-, 4.1.2.14), encoded by 2320 or 2349.
- NADP + 6-Phospho-D-gluconate => NADPH + CO2 + D-Ribulose5-phosphate in the cytosol. 6-Phospho-D-gluconate:NADP+ 2-oxidoreductase (decarboxylating) (EC 1.1.1.351, 1.1.1.44), encoded by 2314.
- 6-Phospho-D-gluconate => H2O + 2-Dehydro-3-deoxy-D-galactonate 6-phosphate in the cytosol. 6-Phospho-D-gluconate hydro-lyase(2-dehydro-3-deoxy-6-phospho-D-gluconate-forming) (EC 4.2.1.12), encoded by 2322.
- ATP + GLCN <=> ADP + H+ + 6-Phospho-D-gluconate in the cytosol. ATP:D-Gluconate 6-phosphotransferase (EC 2.7.1.12), no gene assigned.
- GLCN => H2O + 2-keto-3-deoxygluconate in the cytosol. D-gluconate hydro-lyase (2-dehydro-3-deoxy-D-gluconate-forming) (EC 4.2.1.140, 4.2.1.39), no gene assigned.
- ATP + 2-keto-3-deoxygluconate => ADP + H+ + 2-Keto-3-deoxy-6-phosphogluconate in the cytosol. ATP:2-dehydro-3-deoxy-D-gluconate 6-phosphotransferase (EC 2.7.1.178, 2.7.1.45), encoded by 3194 or 2350.
- 2-keto-3-deoxygluconate => Pyruvate + D-Glyceraldehyde in the cytosol. 2-dehydro-3-deoxy-D-gluconate D-glyceraldehyde-lyase (pyruvate-forming) (EC 4.1.2.-, 4.1.2.51), no gene assigned.

Subsystem: Pentose phosphate pathway